AGORA2 Enterobacter cloacae subsp dissolvens SDM: Transport, periplasmatic (part 2 of 2)
Organism: Enterobacter cloacae subsp dissolvens SDM
448 reactions.

225. Glycyl-L-glutamate diffusion extracellular to periplasm
   Glycyl-L-glutamate [extracellular space] <-> Glycyl-L-glutamate [periplasm]

226. Glycyl-L-glutamate transport via ABC system, periplasmatic
   ATP [cytosol] + Glycyl-L-glutamate [periplasm] + Water [cytosol] -> ADP [cytosol] + Glycyl-L-glutamate [cytosol] + proton [cytosol] + hydrogenphosphate [cytosol]

227. Glycylleucine diffusion extracellular to periplasm
   Glycylleucine [extracellular space] <-> Glycylleucine [periplasm]

228. Transport of Glycylleucine by the Apical Pept1 Amino Acid Transporters, periplasmatic
   Glycylleucine [periplasm] + proton [periplasm] -> Glycylleucine [cytosol] + proton [cytosol]

229. Glycyl-L-methionine diffusion extracellular to periplasm
   Glycyl-L-methionine [extracellular space] <-> Glycyl-L-methionine [periplasm]

230. Glycyl-L-methionine transport via ABC system, periplasmatic
   ATP [cytosol] + Glycyl-L-methionine [periplasm] + Water [cytosol] -> ADP [cytosol] + Glycyl-L-methionine [cytosol] + proton [cytosol] + hydrogenphosphate [cytosol]

231. Glycylphenylalanine diffusion extracellular to periplasm
   Glycylphenylalanine [extracellular space] <-> Glycylphenylalanine [periplasm]

232. Glycyl-L-phenylalanine transport via ABC system, periplasmatic
   ATP [cytosol] + Glycylphenylalanine [periplasm] + Water [cytosol] -> ADP [cytosol] + Glycylphenylalanine [cytosol] + proton [cytosol] + hydrogenphosphate [cytosol]

233. Glycylproline diffusion extracellular to periplasm
   Glycylproline [extracellular space] <-> Glycylproline [periplasm]

234. Glycyl-L-proline transport via ABC system, periplasmatic
   ATP [cytosol] + Glycylproline [periplasm] + Water [cytosol] -> ADP [cytosol] + Glycylproline [cytosol] + proton [cytosol] + hydrogenphosphate [cytosol]

235. Glycyl-L-tyrosine diffusion extracellular to periplasm
   Glycyl-L-tyrosine [extracellular space] <-> Glycyl-L-tyrosine [periplasm]

236. Glycyl-L-tyrosine transport via ABC system, periplasmatic
   ATP [cytosol] + Glycyl-L-tyrosine [periplasm] + Water [cytosol] -> ADP [cytosol] + Glycyl-L-tyrosine [cytosol] + proton [cytosol] + hydrogenphosphate [cytosol]

237. Glycine diffusion extracellular to periplasm
   Glycine [extracellular space] <-> Glycine [periplasm]

238. Glycine Reversible Transport via Proton Symport, periplasmatic
   Glycine [periplasm] + proton [periplasm] <-> Glycine [cytosol] + proton [cytosol]

239. Guanosine diffusion extracellular to periplasm
   Guanosine [extracellular space] <-> Guanosine [periplasm]

240. Guanosine Transport in via Proton Symport Reversible, periplasmatic
   Guanosine [periplasm] + proton [periplasm] <-> Guanosine [cytosol] + proton [cytosol]

241. Water diffusion extracellular to periplasm
   Water [extracellular space] <-> Water [periplasm]

242. H2O Transport via Diffusion, periplasmatic
   Water [periplasm] <-> Water [cytosol]

243. Hydrogen sulfide diffusion extracellular to periplasm
   Hydrogen sulfide [extracellular space] <-> Hydrogen sulfide [periplasm]

244. h2s transport (diffusion), periplasmatic
   Hydrogen sulfide [periplasm] <-> Hydrogen sulfide [cytosol]

245. Hexadecanoate (n-C16:0) diffusion extracellular to periplasm
   Hexadecanoate (n-C16:0) [extracellular space] <-> Hexadecanoate (n-C16:0) [periplasm]

246. Hexadecanoate transport via proton symport, periplasmatic
   proton [periplasm] + Hexadecanoate (n-C16:0) [periplasm] -> proton [cytosol] + Hexadecanoate (n-C16:0) [cytosol]

247. hexanesulfonate diffusion extracellular to periplasm
   hexanesulfonate [extracellular space] <-> hexanesulfonate [periplasm]

248. hexanesulfonate transport via ABC system, periplasmatic
   ATP [cytosol] + Water [cytosol] + hexanesulfonate [periplasm] -> ADP [cytosol] + proton [cytosol] + hexanesulfonate [cytosol] + hydrogenphosphate [cytosol]

249. Mercury (Hg+2) ABC transporter, periplasmatic
   ATP [cytosol] + Water [cytosol] + Hg2+ [cytosol] -> ADP [cytosol] + proton [cytosol] + Hg2+ [periplasm] + hydrogenphosphate [cytosol]

250. Hg2+ diffusion extracellular to periplasm
   Hg2+ [extracellular space] <-> Hg2+ [periplasm]

251. L-histidine diffusion extracellular to periplasm
   L-histidine [extracellular space] <-> L-histidine [periplasm]

252. L-histidine transport via ABC system, periplasmatic, EC 3.6.3.21
   ATP [cytosol] + Water [cytosol] + L-histidine [periplasm] -> ADP [cytosol] + proton [cytosol] + L-histidine [cytosol] + hydrogenphosphate [cytosol]

253. Hypoxanthine diffusion extracellular to periplasm
   Hypoxanthine [extracellular space] <-> Hypoxanthine [periplasm]

254. Hypoxanthine transport irreversible, periplasmatic
   Hypoxanthine [periplasm] -> Hypoxanthine [cytosol]

255. proton diffusion extracellular to periplasm
   proton [extracellular space] <-> proton [periplasm]

256. L-isoleucine diffusion extracellular to periplasm
   L-isoleucine [extracellular space] <-> L-isoleucine [periplasm]

257. L-isoleucine transport via ABC system, periplasmatic
   ATP [cytosol] + Water [cytosol] + L-isoleucine [periplasm] -> ADP [cytosol] + proton [cytosol] + L-isoleucine [cytosol] + hydrogenphosphate [cytosol]

258. L-isoleucine reversible transport via proton symport, periplasmatic
   proton [periplasm] + L-isoleucine [periplasm] <-> proton [cytosol] + L-isoleucine [cytosol]

259. Transport of L-Isoleucine  via Sodium Symport, periplasmatic
   L-isoleucine [periplasm] + Sodium [periplasm] -> L-isoleucine [cytosol] + Sodium [cytosol]

260. Inosine diffusion extracellular to periplasm
   Inosine [extracellular space] <-> Inosine [periplasm]

261. Inosine Transport in via Proton Symport, Reversible, periplasmatic
   proton [periplasm] + Inosine [periplasm] <-> proton [cytosol] + Inosine [cytosol]

262. Isethionic acid diffusion extracellular to periplasm
   Isethionic acid [extracellular space] <-> Isethionic acid [periplasm]

263. isethionate transport via ABC system, periplasmatic
   ATP [cytosol] + Water [cytosol] + Isethionic acid [periplasm] -> ADP [cytosol] + proton [cytosol] + Isethionic acid [cytosol] + hydrogenphosphate [cytosol]

264. potassium diffusion extracellular to periplasm
   potassium [extracellular space] <-> potassium [periplasm]

265. potassium transport via uniport reversible (facilitated diffusion), periplasmatic
   potassium [periplasm] <-> potassium [cytosol]

266. potassium proton antiporter irreversible, periplasmatic
   proton [periplasm] + potassium [cytosol] -> proton [cytosol] + potassium [periplasm]

267. Lactulose diffusion extracellular to periplasm
   Lactulose [extracellular space] <-> Lactulose [periplasm]

268. Lactulose transport via proton symport, periplasmatic
   proton [periplasm] + Lactulose [periplasm] <-> proton [cytosol] + Lactulose [cytosol]

269. D-lactate diffusion extracellular to periplasm
   D-lactate [extracellular space] <-> D-lactate [periplasm]

270. D-Lactate Transport via Proton Symport, periplasmatic
   proton [periplasm] + D-lactate [periplasm] <-> proton [cytosol] + D-lactate [cytosol]

271. L-lactate diffusion extracellular to periplasm
   L-lactate [extracellular space] <-> L-lactate [periplasm]

272. L-Lactate Reversible Transport via Proton Symport, periplasmatic
   proton [periplasm] + L-lactate [periplasm] <-> proton [cytosol] + L-lactate [cytosol]

273. Lactose diffusion extracellular to periplasm
   Lactose [extracellular space] <-> Lactose [periplasm]

274. lactose transport via ABC system (import), periplasmatic
   ATP [cytosol] + Water [cytosol] + Lactose [periplasm] -> ADP [cytosol] + proton [cytosol] + Lactose [cytosol] + hydrogenphosphate [cytosol]

275. Lactose transport via proton symport, periplasmatic
   proton [periplasm] + Lactose [periplasm] <-> proton [cytosol] + Lactose [cytosol]

276. L-cysteate(1-) diffusion extracellular to periplasm
   L-cysteate(1-) [extracellular space] <-> L-cysteate(1-) [periplasm]

277. L-cysteate transport via ABC system, periplasmatic
   L-cysteate(1-) [periplasm] + ATP [cytosol] + Water [cytosol] -> L-cysteate(1-) [cytosol] + ADP [cytosol] + proton [cytosol] + hydrogenphosphate [cytosol]

278. L-leucine diffusion extracellular to periplasm
   L-leucine [extracellular space] <-> L-leucine [periplasm]

279. L-leucine transport via ABC system, periplasmatic
   ATP [cytosol] + Water [cytosol] + L-leucine [periplasm] -> ADP [cytosol] + proton [cytosol] + L-leucine [cytosol] + hydrogenphosphate [cytosol]

280. L-leucine reversible transport via proton symport, periplasmatic
   proton [periplasm] + L-leucine [periplasm] <-> proton [cytosol] + L-leucine [cytosol]

281. Transport of L-Leucine via Sodium Symport, periplasmatic
   L-leucine [periplasm] + Sodium [periplasm] -> L-leucine [cytosol] + Sodium [cytosol]

282. L-lysine diffusion extracellular to periplasm
   L-lysine [extracellular space] <-> L-lysine [periplasm]

283. L-lysine transport out via proton antiport (cytoplasm to extracellular), periplasmatic
   proton [periplasm] + L-lysine [cytosol] -> proton [cytosol] + L-lysine [periplasm]

284. Glycodeoxycholic Acid diffusion extracellular to periplasm
   Glycodeoxycholic Acid [extracellular space] <-> Glycodeoxycholic Acid [periplasm]

285. Maltohexaose diffusion extracellular to periplasm
   Maltohexaose [extracellular space] <-> Maltohexaose [periplasm]

286. maltohexaose transport via ABC system, periplasmatic
   ATP [cytosol] + Water [cytosol] + Maltohexaose [periplasm] -> ADP [cytosol] + proton [cytosol] + Maltohexaose [cytosol] + hydrogenphosphate [cytosol]

287. maltotriose diffusion extracellular to periplasm
   maltotriose [extracellular space] <-> maltotriose [periplasm]

288. Maltotriose transport via ABC system, periplasmatic, EC 3.6.3
   ATP [cytosol] + Water [cytosol] + maltotriose [periplasm] -> ADP [cytosol] + proton [cytosol] + maltotriose [cytosol] + hydrogenphosphate [cytosol]

289. Maltose diffusion extracellular to periplasm
   Maltose [extracellular space] <-> Maltose [periplasm]

290. maltose transport via ABC system, periplasmatic, EC 3.6.3.19
   ATP [cytosol] + Water [cytosol] + Maltose [periplasm] -> ADP [cytosol] + proton [cytosol] + Maltose [cytosol] + hydrogenphosphate [cytosol]

291. maltose transport via PEP:Pyr PTS, periplasmatic
   Maltose [periplasm] + Phosphoenolpyruvate [cytosol] -> Maltose 6-phosphate [cytosol] + Pyruvate [cytosol]

292. (S)-malate(2-) diffusion extracellular to periplasm
   L-malate [extracellular space] <-> L-malate [periplasm]

293. na1[c]/malate symporter, periplasmatic
   L-malate [periplasm] + Sodium [periplasm] <-> L-malate [cytosol] + Sodium [cytosol]

294. L-malate reversible transport via proton symport, periplasmatic
   proton [periplasm] + L-malate [periplasm] <-> proton [cytosol] + L-malate [cytosol]

295. Malate transport via proton symport (2 H), periplasmatic
   2 proton [periplasm] + L-malate [periplasm] -> 2 proton [cytosol] + L-malate [cytosol]

296. D-Mannose 6-phosphate diffusion extracellular to periplasm
   D-Mannose 6-phosphate [extracellular space] <-> D-Mannose 6-phosphate [periplasm]

297. Mannose-6-phosphate transport via phosphate antiport, periplasmatic
   D-Mannose 6-phosphate [periplasm] + 2 hydrogenphosphate [cytosol] -> D-Mannose 6-phosphate [cytosol] + 2 hydrogenphosphate [periplasm]

298. mannotriose (beta-1,4) diffusion extracellular to periplasm
   mannotriose (beta-1,4) [extracellular space] <-> mannotriose (beta-1,4) [periplasm]

299. mannotriose transport via ABC transporter, periplasmatic
   ATP [cytosol] + Water [cytosol] + mannotriose (beta-1,4) [periplasm] -> ADP [cytosol] + proton [cytosol] + mannotriose (beta-1,4) [cytosol] + hydrogenphosphate [cytosol]

300. D-Mannose diffusion extracellular to periplasm
   D-Mannose [extracellular space] <-> D-Mannose [periplasm]

301. mannose transport via ABC transporter, periplasmatic
   ATP [cytosol] + Water [cytosol] + D-Mannose [periplasm] -> ADP [cytosol] + proton [cytosol] + D-Mannose [cytosol] + hydrogenphosphate [cytosol]

302. D-mannose transport via PEP:Pyr PTS, periplasmatic
   D-Mannose [periplasm] + Phosphoenolpyruvate [cytosol] -> D-Mannose 6-phosphate [cytosol] + Pyruvate [cytosol]

303. Melibiose diffusion extracellular to periplasm
   Melibiose [extracellular space] <-> Melibiose [periplasm]

304. melibiose transport via ABC system (import), periplasmatic
   ATP [cytosol] + Water [cytosol] + Melibiose [periplasm] -> ADP [cytosol] + proton [cytosol] + Melibiose [cytosol] + hydrogenphosphate [cytosol]

305. methanol diffusion extracellular to periplasm
   methanol [extracellular space] <-> methanol [periplasm]

306. Methanol Diffusion, periplasmatic
   methanol [periplasm] <-> methanol [cytosol]

307. L-methionyl-L-alanine diffusion extracellular to periplasm
   L-methionyl-L-alanine [extracellular space] <-> L-methionyl-L-alanine [periplasm]

308. L-methionyl-L-alanine transport via ABC system, periplasmatic
   ATP [cytosol] + Water [cytosol] + L-methionyl-L-alanine [periplasm] -> ADP [cytosol] + proton [cytosol] + L-methionyl-L-alanine [cytosol] + hydrogenphosphate [cytosol]

309. L-methionine-R-sulfoxide diffusion extracellular to periplasm
   L-methionine-R-sulfoxide [extracellular space] <-> L-methionine-R-sulfoxide [periplasm]

310. L-methionine R-oxide transport via ABC system, periplasmatic
   ATP [cytosol] + Water [cytosol] + L-methionine-R-sulfoxide [periplasm] -> ADP [cytosol] + proton [cytosol] + L-methionine-R-sulfoxide [cytosol] + hydrogenphosphate [cytosol]

311. L-Methionine Sulfoxide diffusion extracellular to periplasm
   L-Methionine Sulfoxide [extracellular space] <-> L-Methionine Sulfoxide [periplasm]

312. L-methionine S-oxide transport via ABC system, periplasmatic
   ATP [cytosol] + Water [cytosol] + L-Methionine Sulfoxide [periplasm] -> ADP [cytosol] + proton [cytosol] + L-Methionine Sulfoxide [cytosol] + hydrogenphosphate [cytosol]

313. D-Methionine diffusion extracellular to periplasm
   D-Methionine [extracellular space] <-> D-Methionine [periplasm]

314. D-methionine transport via ABC system, periplasmatic
   ATP [cytosol] + Water [cytosol] + D-Methionine [periplasm] -> ADP [cytosol] + proton [cytosol] + D-Methionine [cytosol] + hydrogenphosphate [cytosol]

315. L-methionine diffusion extracellular to periplasm
   L-methionine [extracellular space] <-> L-methionine [periplasm]

316. L-methionine transport via ABC system, periplasmatic
   ATP [cytosol] + Water [cytosol] + L-methionine [periplasm] -> ADP [cytosol] + proton [cytosol] + L-methionine [cytosol] + hydrogenphosphate [cytosol]

317. magnesium diffusion extracellular to periplasm
   magnesium [extracellular space] <-> magnesium [periplasm]

318. magnesium transport via ABC system, periplasmatic
   ATP [cytosol] + Water [cytosol] + magnesium [periplasm] -> ADP [cytosol] + proton [cytosol] + magnesium [cytosol] + hydrogenphosphate [cytosol]

319. magnesium transport in/out via permease (no H+), periplasmatic
   magnesium [cytosol] <-> magnesium [periplasm]

320. Menaquinone Secretion/ Uptake (Menaquinone 8), periplasmatic
   Menaquinone 8 [cytosol] <-> Menaquinone 8 [periplasm]

321. Menaquinone 8 diffusion extracellular to periplasm
   Menaquinone 8 [extracellular space] <-> Menaquinone 8 [periplasm]

322. Mn2+ diffusion extracellular to periplasm
   Mn2+ [extracellular space] <-> Mn2+ [periplasm]

323. manganese transport via ABC system, periplasmatic
   ATP [cytosol] + Water [cytosol] + Mn2+ [periplasm] -> ADP [cytosol] + proton [cytosol] + Mn2+ [cytosol] + hydrogenphosphate [cytosol]

324. manganese transport in via proton symport, periplasmatic
   proton [periplasm] + Mn2+ [periplasm] -> proton [cytosol] + Mn2+ [cytosol]

325. D-Mannitol diffusion extracellular to periplasm
   D-Mannitol [extracellular space] <-> D-Mannitol [periplasm]

326. mannitol transport via PEP:Pyr PTS, periplasmatic
   D-Mannitol [periplasm] + Phosphoenolpyruvate [cytosol] -> D-Mannitol 1-phosphate [cytosol] + Pyruvate [cytosol]

327. 3-(n-Morpholino)Propanesulfonic Acid diffusion extracellular to periplasm
   3-(n-Morpholino)Propanesulfonic Acid [extracellular space] <-> 3-(n-Morpholino)Propanesulfonic Acid [periplasm]

328. MOPS transport via ABC system, periplasmatic
   ATP [cytosol] + Water [cytosol] + 3-(n-Morpholino)Propanesulfonic Acid [periplasm] -> ADP [cytosol] + proton [cytosol] + 3-(n-Morpholino)Propanesulfonic Acid [cytosol] + hydrogenphosphate [cytosol]

329. methanesulfonate diffusion extracellular to periplasm
   methanesulfonate [extracellular space] <-> methanesulfonate [periplasm]

330. methanesulfonate transport via ABC system (periplasm), periplasmatic
   ATP [cytosol] + Water [cytosol] + methanesulfonate [periplasm] -> ADP [cytosol] + proton [cytosol] + methanesulfonate [cytosol] + hydrogenphosphate [cytosol]

331. Sodium diffusion extracellular to periplasm
   Sodium [extracellular space] <-> Sodium [periplasm]

332. sodium transport out via proton antiport, periplasmatic
   proton [periplasm] + Sodium [cytosol] -> proton [cytosol] + Sodium [periplasm]

333. Nitrosochloramphenicol diffusion extracellular to periplasm
   Nitrosochloramphenicol [extracellular space] <-> Nitrosochloramphenicol [periplasm]

334. Transport of Ammonium ion, periplasmatic
   Ammonium [periplasm] <-> Ammonium [cytosol]

335. Ammonium diffusion extracellular to periplasm
   Ammonium [extracellular space] <-> Ammonium [periplasm]

336. nickel diffusion extracellular to periplasm
   nickel [extracellular space] <-> nickel [periplasm]

337. nickel transport via ABC system, periplasmatic
   ATP [cytosol] + Water [cytosol] + nickel [periplasm] -> ADP [cytosol] + proton [cytosol] + nickel [cytosol] + hydrogenphosphate [cytosol]

338. NMN diffusion extracellular to periplasm
   NMN [extracellular space] <-> NMN [periplasm]

339. NMN permease, periplasmatic
   NMN [periplasm] -> NMN [cytosol]

340. Nitrite diffusion extracellular to periplasm
   Nitrite [extracellular space] <-> Nitrite [periplasm]

341. Nitrate diffusion extracellular to periplasm
   Nitrate [extracellular space] <-> Nitrate [periplasm]

342. nitrate transport via ABC system, periplasmatic, EC 3.6.3.26
   ATP [cytosol] + Water [cytosol] + Nitrate [periplasm] -> ADP [cytosol] + proton [cytosol] + Nitrate [cytosol] + hydrogenphosphate [cytosol]

343. nitrate transport in via proton symport, periplasmatic
   proton [periplasm] + Nitrate [periplasm] -> proton [cytosol] + Nitrate [cytosol]

344. nitrate transport in via nitrite antiport, periplasmatic
   Nitrite [cytosol] + Nitrate [periplasm] -> Nitrite [periplasm] + Nitrate [cytosol]

345. Nitrazepam, Benzalin, Neozepam diffusion extracellular to periplasm
   Nitrazepam, Benzalin, Neozepam [extracellular space] <-> Nitrazepam, Benzalin, Neozepam [periplasm]

346. O2 transport in via diffusion, periplasmatic
   O2 [periplasm] -> O2 [cytosol]

347. O2 diffusion extracellular to periplasm
   O2 [extracellular space] <-> O2 [periplasm]

348. octadecanoate (n-C18:0) diffusion extracellular to periplasm
   octadecanoate (n-C18:0) [extracellular space] <-> octadecanoate (n-C18:0) [periplasm]

349. Octadecanoate transport via proton symport, periplasmatic
   proton [periplasm] + octadecanoate (n-C18:0) [periplasm] -> proton [cytosol] + octadecanoate (n-C18:0) [cytosol]

350. Oxalate secretion by diffusion, periplasmatic
   oxalate(2-) [cytosol] -> oxalate(2-) [periplasm]

351. oxalate(2-) diffusion extracellular to periplasm
   oxalate(2-) [extracellular space] <-> oxalate(2-) [periplasm]

352. Lead diffusion extracellular to periplasm
   Lead [extracellular space] <-> Lead [periplasm]

353. Lead (Pb+2) ABC transporter, periplasmatic
   ATP [cytosol] + Water [cytosol] + Lead [cytosol] -> ADP [cytosol] + proton [cytosol] + Lead [periplasm] + hydrogenphosphate [cytosol]

354. p-Cresol diffusion extracellular to periplasm
   p-Cresol [extracellular space] <-> p-Cresol [periplasm]

355. p-cresol transport via proton symport, periplasmatic
   proton [periplasm] + p-Cresol [periplasm] <-> proton [cytosol] + p-Cresol [cytosol]

356. Protoheme diffusion extracellular to periplasm
   Protoheme [extracellular space] <-> Protoheme [periplasm]

357. Heme transport via ABC system, periplasmatic
   ATP [cytosol] + Water [cytosol] + Protoheme [periplasm] -> ADP [cytosol] + proton [cytosol] + Protoheme [cytosol] + hydrogenphosphate [cytosol]

358. L-phenylalanine diffusion extracellular to periplasm
   L-phenylalanine [extracellular space] <-> L-phenylalanine [periplasm]

359. L-phenylalanine transport via proton symport, periplasmatic
   proton [periplasm] + L-phenylalanine [periplasm] -> proton [cytosol] + L-phenylalanine [cytosol]

360. Transport of L-Phenylalanine  via Diffusion, periplasmatic
   L-phenylalanine [periplasm] <-> L-phenylalanine [cytosol]

361. Pimelate diffusion extracellular to periplasm
   Pimelate [extracellular space] <-> Pimelate [periplasm]

362. pimelate transport via diffusion, reversible, periplasmatic
   Pimelate [periplasm] <-> Pimelate [cytosol]

363. phosphate transport via ABC system, periplasmatic
   ATP [cytosol] + Water [cytosol] + hydrogenphosphate [periplasm] -> ADP [cytosol] + proton [cytosol] + 2 hydrogenphosphate [cytosol]

364. PIt6b irreversible, periplasmatic
   proton [periplasm] + hydrogenphosphate [periplasm] -> proton [cytosol] + hydrogenphosphate [cytosol]

365. PIt7ir, periplasmatic
   3 Sodium [periplasm] + hydrogenphosphate [periplasm] -> 3 Sodium [cytosol] + hydrogenphosphate [cytosol]

366. hydrogenphosphate diffusion extracellular to periplasm
   hydrogenphosphate [extracellular space] <-> hydrogenphosphate [periplasm]

367. (R)-Pantothenate diffusion extracellular to periplasm
   (R)-Pantothenate [extracellular space] <-> (R)-Pantothenate [periplasm]

368. Pantothenate sodium symporter, periplasmatic
   Sodium [periplasm] + (R)-Pantothenate [periplasm] -> Sodium [cytosol] + (R)-Pantothenate [cytosol]

369. Diphosphate exporter, periplasmatic
   Diphosphate [cytosol] -> Diphosphate [periplasm]

370. Diphosphate diffusion extracellular to periplasm
   Diphosphate [extracellular space] <-> Diphosphate [periplasm]

371. Phenylpropanoate diffusion extracellular to periplasm
   Phenylpropanoate [extracellular space] <-> Phenylpropanoate [periplasm]

372. 3-phenylpropionate transport via proton symport, reversible, periplasmatic
   proton [periplasm] + Phenylpropanoate [periplasm] <-> proton [cytosol] + Phenylpropanoate [cytosol]

373. L-proline diffusion extracellular to periplasm
   L-proline [extracellular space] <-> L-proline [periplasm]

374. Transport of Proline via Pat4, periplasmatic
   L-proline [periplasm] <-> L-proline [cytosol]

375. L-proline transport via ABC system, periplasmatic
   ATP [cytosol] + Water [cytosol] + L-proline [periplasm] -> ADP [cytosol] + proton [cytosol] + hydrogenphosphate [cytosol] + L-proline [cytosol]

376. L proline transport in via proton symport, periplasmatic
   proton [periplasm] + L-proline [periplasm] -> proton [cytosol] + L-proline [cytosol]

377. Na+/Proline-L Symporter, periplasmatic
   Sodium [periplasm] + L-proline [periplasm] -> Sodium [cytosol] + L-proline [cytosol]

378. R406 diffusion extracellular to periplasm
   R406 [extracellular space] <-> R406 [periplasm]

379. R788 (Fostamatinib) diffusion extracellular to periplasm
   R788 (Fostamatinib) [extracellular space] <-> R788 (Fostamatinib) [periplasm]

380. Raffinose diffusion extracellular to periplasm
   Raffinose [extracellular space] <-> Raffinose [periplasm]

381. raffinose transport via ABC system (import), periplasmatic
   ATP [cytosol] + Water [cytosol] + Raffinose [periplasm] -> ADP [cytosol] + proton [cytosol] + hydrogenphosphate [cytosol] + Raffinose [cytosol]

382. D-ribose diffusion extracellular to periplasm
   D-ribose [extracellular space] <-> D-ribose [periplasm]

383. D-ribose transport via ABC system, periplasmatic, EC 3.6.3.17
   ATP [cytosol] + Water [cytosol] + D-ribose [periplasm] -> ADP [cytosol] + proton [cytosol] + hydrogenphosphate [cytosol] + D-ribose [cytosol]

384. D-ribose transport out via ABC system, periplasmatic
   ATP [cytosol] + Water [cytosol] + D-ribose [cytosol] -> ADP [cytosol] + proton [cytosol] + hydrogenphosphate [cytosol] + D-ribose [periplasm]

385. L-Rhamnose diffusion extracellular to periplasm
   L-Rhamnose [extracellular space] <-> L-Rhamnose [periplasm]

386. L-rhamnose transport via proton symport, periplasmatic
   proton [periplasm] + L-Rhamnose [periplasm] <-> proton [cytosol] + L-Rhamnose [cytosol]

387. Salicin diffusion extracellular to periplasm
   Salicin [extracellular space] <-> Salicin [periplasm]

388. salicin transport via PEP:Pyr PTS, periplasmatic
   Phosphoenolpyruvate [cytosol] + Salicin [periplasm] -> Pyruvate [cytosol] + Salicin 6-phosphate [cytosol]

389. D-glucitol diffusion extracellular to periplasm
   D-glucitol [extracellular space] <-> D-glucitol [periplasm]

390. D sorbitol transport via PEPPyr PTS, periplasmatic
   Phosphoenolpyruvate [cytosol] + D-glucitol [periplasm] -> Pyruvate [cytosol] + D-Sorbitol 6-phosphate [cytosol]

391. D-serine diffusion extracellular to periplasm
   D-serine [extracellular space] <-> D-serine [periplasm]

392. d_Serine transport via proton symport, periplasmatic
   proton [periplasm] + D-serine [periplasm] <-> proton [cytosol] + D-serine [cytosol]

393. L-serine diffusion extracellular to periplasm
   L-serine [extracellular space] <-> L-serine [periplasm]

394. Major Facilitator (Mfs) Tcdb:2.A.18.8.1, periplasmatic
   proton [periplasm] + L-serine [periplasm] -> proton [cytosol] + L-serine [cytosol]

395. Major Facilitator (Mfs) Tcdb:2.A.1.44.1, periplasmatic
   L-serine [periplasm] <-> L-serine [cytosol]

396. Siroheme diffusion extracellular to periplasm
   Siroheme [extracellular space] <-> Siroheme [periplasm]

397. Siroheme transport via ABC system, periplasmatic
   ATP [cytosol] + Water [cytosol] + Siroheme [periplasm] -> ADP [cytosol] + proton [cytosol] + hydrogenphosphate [cytosol] + Siroheme [cytosol]

398. sulfate diffusion extracellular to periplasm
   sulfate [extracellular space] <-> sulfate [periplasm]

399. sulfate transport in via proton symport, periplasmatic
   proton [periplasm] + sulfate [periplasm] <-> proton [cytosol] + sulfate [cytosol]

400. sulfate transport via ABC system, periplasmatic, EC 3.6.3.25
   ATP [cytosol] + Water [cytosol] + sulfate [periplasm] -> ADP [cytosol] + proton [cytosol] + hydrogenphosphate [cytosol] + sulfate [cytosol]

401. Spermidine diffusion extracellular to periplasm
   Spermidine [extracellular space] <-> Spermidine [periplasm]

402. spermidine transport via ABC system, periplasmatic, EC 3.6.3.31
   ATP [cytosol] + Water [cytosol] + Spermidine [periplasm] -> ADP [cytosol] + proton [cytosol] + hydrogenphosphate [cytosol] + Spermidine [cytosol]

403. spermidine excretion (cytosol to extracellular), periplasmatic
   Spermidine [cytosol] -> Spermidine [periplasm]

404. Stachyose diffusion extracellular to periplasm
   Stachyose [extracellular space] <-> Stachyose [periplasm]

405. stachyose transport via ABC system (import), periplasmatic
   ATP [cytosol] + Water [cytosol] + Stachyose [periplasm] -> ADP [cytosol] + proton [cytosol] + hydrogenphosphate [cytosol] + Stachyose [cytosol]

406. Sucrose diffusion extracellular to periplasm
   Sucrose [extracellular space] <-> Sucrose [periplasm]

407. sucrose transport via PEP:Pyr PTS, periplasmatic
   Phosphoenolpyruvate [cytosol] + Sucrose [periplasm] -> Pyruvate [cytosol] + Sucrose 6-phosphate [cytosol]

408. sulfoacetate diffusion extracellular to periplasm
   sulfoacetate [extracellular space] <-> sulfoacetate [periplasm]

409. sulfoacetate transport via ABC system, periplasmatic
   ATP [cytosol] + Water [cytosol] + sulfoacetate [periplasm] -> ADP [cytosol] + proton [cytosol] + hydrogenphosphate [cytosol] + sulfoacetate [cytosol]

410. Taurine diffusion extracellular to periplasm
   Taurine [extracellular space] <-> Taurine [periplasm]

411. taurine transport via ABC system, periplasmatic, EC 3.6.3.36
   ATP [cytosol] + Water [cytosol] + Taurine [periplasm] -> ADP [cytosol] + proton [cytosol] + hydrogenphosphate [cytosol] + Taurine [cytosol]

412. Taurocholate diffusion extracellular to periplasm
   taurocholate [extracellular space] <-> taurocholate [periplasm]

413. taurochenodeoxycholate diffusion extracellular to periplasm
   taurochenodeoxycholate [extracellular space] <-> taurochenodeoxycholate [periplasm]

414. Taurodeoxycholic acid diffusion extracellular to periplasm
   Taurodeoxycholic acid [extracellular space] <-> Taurodeoxycholic acid [periplasm]

415. Thiamin diffusion extracellular to periplasm
   Thiamin [extracellular space] <-> Thiamin [periplasm]

416. thiamine transport via ABC system, periplasmatic
   ATP [cytosol] + Water [cytosol] + Thiamin [periplasm] -> ADP [cytosol] + proton [cytosol] + hydrogenphosphate [cytosol] + Thiamin [cytosol]

417. Thiamine Transport in via Proton Antiport, periplasmatic
   proton [cytosol] + Thiamin [periplasm] <-> proton [periplasm] + Thiamin [cytosol]

418. L-threonine diffusion extracellular to periplasm
   L-threonine [extracellular space] <-> L-threonine [periplasm]

419. L-threonine reversible transport via proton symport, periplasmatic
   proton [periplasm] + L-threonine [periplasm] <-> proton [cytosol] + L-threonine [cytosol]

420. Thymidine diffusion extracellular to periplasm
   Thymidine [extracellular space] <-> Thymidine [periplasm]

421. Thymidine Transport in via Proton Symport Reversible, periplasmatic
   proton [periplasm] + Thymidine [periplasm] <-> proton [cytosol] + Thymidine [cytosol]

422. Trehalose diffusion extracellular to periplasm
   Trehalose [extracellular space] <-> Trehalose [periplasm]

423. trehalose transport via PEP:Pyr PTS, periplasmatic, EC 2.7.1.69
   Phosphoenolpyruvate [cytosol] + Trehalose [periplasm] -> Pyruvate [cytosol] + alpha,alpha-Trehalose 6-phosphate [cytosol]

424. L-tryptophan diffusion extracellular to periplasm
   L-tryptophan [extracellular space] <-> L-tryptophan [periplasm]

425. L-tryptophan reversible transport via proton symport, periplasmatic
   proton [periplasm] + L-tryptophan [periplasm] <-> proton [cytosol] + L-tryptophan [cytosol]

426. thiosulfate(2-) diffusion extracellular to periplasm
   thiosulfate(2-) [extracellular space] <-> thiosulfate(2-) [periplasm]

427. thiosulfate transport via ABC system, periplasmatic, EC 3.6.3.25
   ATP [cytosol] + Water [cytosol] + thiosulfate(2-) [periplasm] -> ADP [cytosol] + proton [cytosol] + hydrogenphosphate [cytosol] + thiosulfate(2-) [cytosol]

428. tetradecanoate (n-C14:0) diffusion extracellular to periplasm
   tetradecanoate (n-C14:0) [extracellular space] <-> tetradecanoate (n-C14:0) [periplasm]

429. Tetradecanoate transport via proton symport, periplasmatic
   proton [periplasm] + tetradecanoate (n-C14:0) [periplasm] -> proton [cytosol] + tetradecanoate (n-C14:0) [cytosol]

430. L-tyrosine diffusion extracellular to periplasm
   L-tyrosine [extracellular space] <-> L-tyrosine [periplasm]

431. L-tyrosine reversible transport via proton symport, periplasmatic
   proton [periplasm] + L-tyrosine [periplasm] <-> proton [cytosol] + L-tyrosine [cytosol]

432. uracil diffusion extracellular to periplasm
   uracil [extracellular space] <-> uracil [periplasm]

433. uracil transport in via proton symport, periplasmatic
   proton [periplasm] + uracil [periplasm] -> proton [cytosol] + uracil [cytosol]

434. Urea diffusion extracellular to periplasm
   Urea [extracellular space] <-> Urea [periplasm]

435. Urea Transport via Facilitate Diffusion, periplasmatic
   Urea [periplasm] <-> Urea [cytosol]

436. Uridine diffusion extracellular to periplasm
   Uridine [extracellular space] <-> Uridine [periplasm]

437. Uridine Transport in via Proton Symport Reversible, periplasmatic
   proton [periplasm] + Uridine [periplasm] <-> proton [cytosol] + Uridine [cytosol]

438. L-valine diffusion extracellular to periplasm
   L-valine [extracellular space] <-> L-valine [periplasm]

439. L-valine transport via ABC system, periplasmatic
   ATP [cytosol] + Water [cytosol] + L-valine [periplasm] -> ADP [cytosol] + proton [cytosol] + hydrogenphosphate [cytosol] + L-valine [cytosol]

440. L-valine reversible transport via proton symport, periplasmatic
   proton [periplasm] + L-valine [periplasm] <-> proton [cytosol] + L-valine [cytosol]

441. L-Valine Transport in via Sodium Symport, periplasmatic
   Sodium [periplasm] + L-valine [periplasm] -> Sodium [cytosol] + L-valine [cytosol]

442. Xanthine diffusion extracellular to periplasm
   Xanthine [extracellular space] <-> Xanthine [periplasm]

443. xanthine transport in via proton symport, periplasmatic
   proton [periplasm] + Xanthine [periplasm] -> proton [cytosol] + Xanthine [cytosol]

444. aldehydo-D-xylose diffusion extracellular to periplasm
   aldehydo-D-xylose [extracellular space] <-> aldehydo-D-xylose [periplasm]

445. D-xylose transport via ABC system, periplasmatic
   ATP [cytosol] + Water [cytosol] + aldehydo-D-xylose [periplasm] -> ADP [cytosol] + proton [cytosol] + hydrogenphosphate [cytosol] + aldehydo-D-xylose [cytosol]

446. D-Xylose Reversible Transport, periplasmatic
   aldehydo-D-xylose [periplasm] <-> aldehydo-D-xylose [cytosol]

447. Zinc diffusion extracellular to periplasm
   Zinc [extracellular space] <-> Zinc [periplasm]

448. zinc transport via ABC system, periplasmatic, EC 3.6.3.5
   ATP [cytosol] + Water [cytosol] + Zinc [periplasm] -> ADP [cytosol] + proton [cytosol] + hydrogenphosphate [cytosol] + Zinc [cytosol]